Cofactor and Prosthetic Group Biosynthesis in an organism or community that the file does not name
Subsystem of EColiCore2_deFBA (YannickDuport/rdeFBA-Variability), a genome-scale metabolic model of an organism or community that the file does not name. It holds 108 reactions and 106 genes.
The model file names no subsystems; reactions are grouped by the subsystem or pathway that their identifiers have in BiGG, VMH, KEGG or MetaCyc, so a group may be only a fragment of its pathway.

reaction | equation | compartment | EC | gene rule | PMID
ADCS: 4-amino-4-deoxychorismate synthase | Chorismate + L-Glutamine => 4-amino-4-deoxychorismate + L-Glutamate | cytosol | 2.6.1.85 | R_ADCS_enzyme_gene | -
ADCL: 4-aminobenzoate synthase | 4-amino-4-deoxychorismate => 4-Aminobenzoate + H+ + Pyruvate | cytosol | 4.1.3.38 | R_ADCL_enzyme_gene | -
DHPS2: Dihydropteroate synthase | 4-Aminobenzoate + 6-hydroxymethyl-dihydropterin pyrophosphate => Dihydropteroate + Diphosphate | cytosol | 2.5.1.15 | R_DHPS2_enzyme_gene | -
DHFS: Dihydrofolate synthase | ATP C10H12N5O13P3 + Dihydropteroate + L-Glutamate => ADP C10H12N5O10P2 + 7,8-Dihydrofolate + H+ + Phosphate | cytosol | 6.3.2.12, 6.3.2.17 | R_DHFS_enzyme_gene | -
DHFR: Dihydrofolate reductase | 7,8-Dihydrofolate + H+ + NADPH <=> NADP+ + 5,6,7,8-Tetrahydrofolate | cytosol | 1.5.1.3 | R_DHFR_enzyme_gene | -
DXPS: 1-deoxy-D-xylulose 5-phosphate synthase | Glyceraldehyde 3-phosphate + H+ + Pyruvate => CO2 + 1-deoxy-D-xylulose 5-phosphate | cytosol | 2.2.1.7 | R_DXPS_enzyme_gene | -
DXPRIi: 1-deoxy-D-xylulose reductoisomerase | 1-deoxy-D-xylulose 5-phosphate + H+ + NADPH => 2-C-methyl-D-erythritol 4-phosphate + NADP+ | cytosol | 1.1.1.267 | R_DXPRIi_enzyme_gene | -
MEPCT: 2-C-methyl-D-erythritol 4-phosphate cytidylyltransferase | 2-C-methyl-D-erythritol 4-phosphate + CTP C9H12N3O14P3 + H+ => 4-(cytidine 5'-diphospho)-2-C-methyl-D-erythritol + Diphosphate | cytosol | 2.7.7.60 | R_MEPCT_enzyme_gene | -
CDPMEK: 4-(cytidine 5'-diphospho)-2-C-methyl-D-erythritol kinase | 4-(cytidine 5'-diphospho)-2-C-methyl-D-erythritol + ATP C10H12N5O13P3 => 2-phospho-4-(cytidine 5'-diphospho)-2-C-methyl-D-erythritol + ADP C10H12N5O10P2 + H+ | cytosol | 2.7.1.148 | R_CDPMEK_enzyme_gene | -
MECDPS: 2-C-methyl-D-erythritol 2,4-cyclodiphosphate synthase | 2-phospho-4-(cytidine 5'-diphospho)-2-C-methyl-D-erythritol => 2-C-methyl-D-erythritol 2,4-cyclodiphosphate + CMP C9H12N3O8P | cytosol | 4.6.1.12 | R_MECDPS_enzyme_gene | -
MECDPDH5: 2C-methyl-D-erythritol 2,4 cyclodiphosphate dehydratase | 2-C-methyl-D-erythritol 2,4-cyclodiphosphate + 2 Flavodoxin reduced + H+ => 2 Flavodoxin semi oxidized + 1-hydroxy-2-methyl-2-(E)-butenyl 4-diphosphate + H2O | cytosol | - | R_MECDPDH5_enzyme_gene | -
IPDPS: 1-hydroxy-2-methyl-2-(E)-butenyl 4-diphosphate reductase (ipdp) | 1-hydroxy-2-methyl-2-(E)-butenyl 4-diphosphate + H+ + NADH => H2O + Isopentenyl diphosphate + NAD+ | cytosol | 1.17.1.2 | R_IPDPS_enzyme_gene | -
DMATT: Dimethylallyltranstransferase | Dimethylallyl diphosphate + Isopentenyl diphosphate => Geranyl diphosphate + Diphosphate | cytosol | 2.5.1.1 | R_DMATT_enzyme_gene | -
GRTT: Geranyltranstransferase | Geranyl diphosphate + Isopentenyl diphosphate => Farnesyl diphosphate + Diphosphate | cytosol | 2.5.1.10 | R_GRTT_enzyme_gene | -
OCTDPS: Octaprenyl pyrophosphate synthase | Farnesyl diphosphate + 5 Isopentenyl diphosphate => All-trans-Octaprenyl diphosphate + 5 Diphosphate | cytosol | 2.5.1.90 | R_OCTDPS_enzyme_gene | -
HBZOPT: Hydroxybenzoate octaprenyltransferase | 4-Hydroxybenzoate + All-trans-Octaprenyl diphosphate => 3-Octaprenyl-4-hydroxybenzoate + Diphosphate | cytosol | 2.5.1.39 | R_HBZOPT_enzyme_gene | -
OPHBDC: Octaprenyl-hydroxybenzoate decarboxylase | 3-Octaprenyl-4-hydroxybenzoate + H+ => 2-Octaprenylphenol + CO2 | cytosol | 4.1.1.98 | R_OPHBDC_enzyme_gene | -
OPHHX3: 2-Octaprenylphenol hydroxylase (anaerobic) | 2-Octaprenylphenol + 2 ATP C10H12N5O13P3 + 3 H2O + NAD+ => 2-Octaprenyl-6-hydroxyphenol + 2 ADP C10H12N5O10P2 + 3 H+ + NADH + 2 Phosphate | cytosol | - | R_OPHHX3_enzyme_gene | -
UDCPDPS: Undecaprenyl diphosphate synthase | Farnesyl diphosphate + 8 Isopentenyl diphosphate => 8 Diphosphate + Undecaprenyl diphosphate | cytosol | 2.5.1, 2.5.1.31, 2.5.1. | R_UDCPDPS_enzyme_gene | -
IPDDI: Isopentenyl-diphosphate D-isomerase | Isopentenyl diphosphate <=> Dimethylallyl diphosphate | cytosol | 5.3.3.2 | R_IPDDI_enzyme_gene | -
PDX5PS: Pyridoxine 5'-phosphate synthase | 1-deoxy-D-xylulose 5-phosphate + NAD+ + O-Phospho-4-hydroxy-L-threonine => CO2 + 2 H2O + H+ + NADH + Pyridoxine 5'-phosphate + Phosphate | cytosol | - | R_PDX5PS_enzyme_gene | -
PDX5PO2: Pyridoxine 5'-phosphate oxidase (anaerboic | NAD+ + Pyridoxine 5'-phosphate => H+ + NADH + Pyridoxal 5'-phosphate | cytosol | - | R_PDX5PO2_enzyme_gene | -
THZPSN3: Thiazole phosphate synthesis | ATP C10H12N5O13P3 + Dehydroglycine + 1-deoxy-D-xylulose 5-phosphate + H+ + IscS with bound sulfur + NADPH => 4-Methyl-5-(2-phosphoethyl)-thiazole + AMP C10H12N5O7P + CO2 + 2 H2O + IscS sulfur acceptor protein + NADP+ + Diphosphate | cytosol | - | R_THZPSN3_enzyme_gene | -
TMPPP: Thiamine-phosphate diphosphorylase | 2-Methyl-4-amino-5-hydroxymethylpyrimidine diphosphate + 4-Methyl-5-(2-phosphoethyl)-thiazole + H+ => Diphosphate + Thiamin monophosphate | cytosol | 2.5.1.3 | R_TMPPP_enzyme_gene | -
TMPK: Thiamine-phosphate kinase | ATP C10H12N5O13P3 + Thiamin monophosphate => ADP C10H12N5O10P2 + Thiamine diphosphate | cytosol | 2.7.4.16 | R_TMPK_enzyme_gene | -
ICYSDS: ISC Cysteine desulfuration | L-Cysteine + IscS sulfur acceptor protein => L-Alanine + IscS with bound sulfur | cytosol | - | R_ICYSDS_enzyme_gene | -
AOXSr2: 8-amino-7-oxononanoate synthase | L-Alanine + Pimeloyl-[acyl-carrier protein] => 8-Amino-7-oxononanoate + ACP + CO2 | cytosol | 2.3.1.47 | R_AOXSr2_enzyme_gene | -
AMAOTr: Adenosylmethionine-8-amino-7-oxononanoate transaminase | 8-Amino-7-oxononanoate + S-Adenosyl-L-methionine <=> S-Adenosyl-4-methylthio-2-oxobutanoate + 7,8-Diaminononanoate | cytosol | 2.6.1.62 | R_AMAOTr_enzyme_gene | -
DBTS: Dethiobiotin synthase | ATP C10H12N5O13P3 + CO2 + 7,8-Diaminononanoate => ADP C10H12N5O10P2 + Dethiobiotin + 3 H+ + Phosphate | cytosol | 6.3.3.3 | R_DBTS_enzyme_gene | -
BTS5: Biotin synthase | [2Fe-2S] iron-sulfur cluster + S-Adenosyl-L-methionine + Dethiobiotin => [2Fe-1S] desulfurated iron-sulfur cluster + Biotin + 5'-Deoxyadenosine + H+ + L-Methionine | cytosol | - | R_BTS5_enzyme_gene | -
I2FE2SR: ISC [2Fe-2S] regeneration | [2Fe-1S] desulfurated iron-sulfur cluster + IscS with bound sulfur + IscU scaffold protein => 4 H+ + IscS sulfur acceptor protein + IscU with bound [2Fe-2S] cluster | cytosol | - | R_I2FE2SR_enzyme_gene | -
I2FE2SS2: ISC [2Fe-2S] Synthesis II | FADH2 + 2 Fe2+ + 2 IscS with bound sulfur + IscU with bound [2Fe-2S] cluster => FAD + 6 H+ + 2 IscS sulfur acceptor protein + IscU with two bound [2Fe-2S] clusters | cytosol | - | R_I2FE2SS2_enzyme_gene | -
I4FE4SR: ISC [4Fe-4S] Reduction | FADH2 + 2 H+ + IscU with two bound [2Fe-2S] clusters => FAD + IscU with bound [4Fe-4S] cluster | cytosol | - | R_I4FE4SR_enzyme_gene | -
I4FE4ST: ISC [4Fe-4S] Transfer | 4 H+ + IscU with bound [4Fe-4S] cluster => [4Fe-4S] iron-sulfur cluster + IscU scaffold protein | cytosol | - | R_I4FE4ST_enzyme_gene | -
I2FE2SS: ISC [2Fe-2S] Synthesis | FADH2 + 2 Fe2+ + 2 IscS with bound sulfur + IscU scaffold protein => FAD + 6 H+ + 2 IscS sulfur acceptor protein + IscU with bound [2Fe-2S] cluster | cytosol | - | R_I2FE2SS_enzyme_gene | -
I2FE2ST: ISC [2Fe-2S] Transfer | 4 H+ + IscU with bound [2Fe-2S] cluster => [2Fe-2S] iron-sulfur cluster + IscU scaffold protein | cytosol | - | R_I2FE2ST_enzyme_gene | -
5DOAN: 5'-deoxyadenosine nuclosidase | 5'-Deoxyadenosine + H2O => 5'-deoxyribose + Adenine | cytosol | - | R_5DOAN_enzyme_gene | -
MOADSUx: MoaD sulfuration (nadh, assumed) | IscS with bound sulfur + MoaD Protein with bound AMP + NADH => AMP C10H12N5O7P + IscS sulfur acceptor protein + MoaD Protein with thiocarboxylate + NAD+ | cytosol | - | R_MOADSUx_enzyme_gene | -
MPTS: Molybdopterin synthase | Cyclic pyranopterin monophosphate + Copper + 2 MoaD Protein with thiocarboxylate => 5 H+ + 2 MoaD Protein with carboxylate + Molybdopterin | cytosol | - | R_MPTS_enzyme_gene | -
MPTSS: Molybdopterin synthase sulfurylase | ATP C10H12N5O13P3 + H+ + MoaD Protein with carboxylate => MoaD Protein with bound AMP + Diphosphate | cytosol | - | R_MPTSS_enzyme_gene | -
MPTAT: Molybdopterin adenylyltransferase | ATP C10H12N5O13P3 + H+ + Molybdopterin => Adenylated molybdopterin + Diphosphate | cytosol | 2.7.7.75 | R_MPTAT_enzyme_gene | -
BMOCOS: Bis-molybdenum cofactor synthase | Molybdenum cofactor + Adenylated molybdopterin => AMP C10H12N5O7P + Bis-molybdenum cofactor + Copper | cytosol | - | R_BMOCOS_enzyme_gene | -
BMOGDS1: Bis-molybdopterin guanine dinucleotide synthase (single GDP) | Bis-molybdenum cofactor + GTP C10H12N5O14P3 + H+ => Bis-molybdopterin mono-guanine dinucleotide + Diphosphate | cytosol | - | R_BMOGDS1_enzyme_gene | -
BMOGDS2: Bis-molybdopterin guanine dinucleotide synthase | Bis-molybdopterin mono-guanine dinucleotide + GTP C10H12N5O14P3 + H+ => Bis-molybdopterin guanine dinucleotide + Diphosphate | cytosol | - | R_BMOGDS2_enzyme_gene | -
MOCOS: Molybdenum cofactor synthase | 2 H+ + Molybdate + Adenylated molybdopterin => AMP C10H12N5O7P + Copper + H2O + Molybdenum cofactor | cytosol | - | R_MOCOS_enzyme_gene | -
GLUTRS: Glutamyl-tRNA synthetase | ATP C10H12N5O13P3 + L-Glutamate + TRNA (Glu) => AMP C10H12N5O7P + L-Glutamyl-tRNA(Glu) + Diphosphate | cytosol | 6.1.1, 6.1.1.17, 6.1.1.24 | R_GLUTRS_enzyme_gene | -
GLUTRR: Glutamyl-tRNA reductase | L-Glutamyl-tRNA(Glu) + H+ + NADPH => L-Glutamate 1-semialdehyde + NADP+ + TRNA (Glu) | cytosol | 1.2.1.70 | R_GLUTRR_enzyme_gene | -
G1SAT: Glutamate-1-semialdehyde aminotransferase | L-Glutamate 1-semialdehyde <=> 5-Amino-4-oxopentanoate | cytosol | 5.4.3.8 | R_G1SAT_enzyme_gene | -
PPBNGS: Porphobilinogen synthase | 2 5-Amino-4-oxopentanoate => 2 H2O + H+ + Porphobilinogen | cytosol | 4.2.1.24 | R_PPBNGS_enzyme_gene | -
HMBS: Hydroxymethylbilane synthase | H2O + 4 Porphobilinogen => Hydroxymethylbilane + 4 Ammonium | cytosol | 2.5.1.61, 4.3.1.8 | R_HMBS_enzyme_gene | -
UPP3S: Uroporphyrinogen-III synthase | Hydroxymethylbilane => H2O + Uroporphyrinogen III | cytosol | 4.2.1.75 | R_UPP3S_enzyme_gene | -
UPP3MT: Uroporphyrinogen methyltransferase | 2 S-Adenosyl-L-methionine + Uroporphyrinogen III => 2 S-Adenosyl-L-homocysteine + Dihydrosirohydrochlorin + H+ | cytosol | 2.1.1.107 | R_UPP3MT_enzyme_gene | -
SHCHD2: Sirohydrochlorin dehydrogenase (NAD) | Dihydrosirohydrochlorin + NAD+ => H+ + NADH + Sirohydrochlorin | cytosol | 1.3.1.76 | R_SHCHD2_enzyme_gene | -
SHCHF: Sirohydrochlorin ferrochelatase | Fe2+ + Sirohydrochlorin => 3 H+ + Siroheme C42H36FeN4O16 | cytosol | 4.99.1.4 | R_SHCHF_enzyme_gene | -
UPPDC1: Uroporphyrinogen decarboxylase (uroporphyrinogen III) | 4 H+ + Uroporphyrinogen III => 4 CO2 + Coproporphyrinogen III | cytosol | 4.1.1.37 | R_UPPDC1_enzyme_gene | -
CPPPGO2: Oxygen Independent coproporphyrinogen-III oxidase | 2 S-Adenosyl-L-methionine + Coproporphyrinogen III => 2 CO2 + 2 5'-Deoxyadenosine + 2 L-Methionine + Protoporphyrinogen IX | cytosol | 1.3.98.3, 1.3.99.22 | R_CPPPGO2_enzyme_gene | -
PPPGO3: Protoporphyrinogen oxidase (anaerobic) | 3 Fumarate + Protoporphyrinogen IX => Protoporphyrin + 3 Succinate | cytosol | 1.3.3.4 | R_PPPGO3_enzyme_gene | -
FCLT: Ferrochelatase | Fe2+ + Protoporphyrin => 2 H+ + Protoheme C34H30FeN4O4 | cytosol | 4.99.1.1 | R_FCLT_enzyme_gene | -
OHPBAT: O-Phospho-4-hydroxy-L-threonine:2-oxoglutarate aminotransferase | L-Glutamate + 2-Oxo-3-hydroxy-4-phosphobutanoate <=> 2-Oxoglutarate + O-Phospho-4-hydroxy-L-threonine | cytosol | 2.6.1.52 | R_OHPBAT_enzyme_gene | -
AMPMS2: 4-amino-2-methyl-5-phosphomethylpyrimidine synthetase | 5-amino-1-(5-phospho-D-ribosyl)imidazole + H2O + NAD+ => 4-Amino-2-methyl-5-phosphomethylpyrimidine + 2 Formate + 3 H+ + NADH | cytosol | - | R_AMPMS2_enzyme_gene | -
PMPK: Phosphomethylpyrimidine kinase | 4-Amino-2-methyl-5-phosphomethylpyrimidine + ATP C10H12N5O13P3 => 2-Methyl-4-amino-5-hydroxymethylpyrimidine diphosphate + ADP C10H12N5O10P2 | cytosol | 2.7.4.7 | R_PMPK_enzyme_gene | -
ASP1DC: Aspartate 1-decarboxylase | L-Aspartate + H+ => Beta-Alanine + CO2 | cytosol | 4.1.1.11, 4.1.1.15 | R_ASP1DC_enzyme_gene | -
PANTS: Pantothenate synthase | Beta-Alanine + ATP C10H12N5O13P3 + (R)-Pantoate => AMP C10H12N5O7P + H+ + (R)-Pantothenate + Diphosphate | cytosol | 6.3.2.1 | R_PANTS_enzyme_gene | -
PNTK: Pantothenate kinase | ATP C10H12N5O13P3 + (R)-Pantothenate => D-4'-Phosphopantothenate + ADP C10H12N5O10P2 + H+ | cytosol | 2.7.1.33 | R_PNTK_enzyme_gene | -
PPNCL2: Phosphopantothenate-cysteine ligase | D-4'-Phosphopantothenate + CTP C9H12N3O14P3 + L-Cysteine => N-((R)-4-Phosphopantothenoyl)-L-cysteine + CMP C9H12N3O8P + H+ + Diphosphate | cytosol | 6.3.2.5 | R_PPNCL2_enzyme_gene | -
PPCDC: Phosphopantothenoylcysteine decarboxylase | N-((R)-4-Phosphopantothenoyl)-L-cysteine + H+ => CO2 + Pantetheine 4'-phosphate | cytosol | 4.1.1.36 | R_PPCDC_enzyme_gene | -
PTPATi: Pantetheine-phosphate adenylyltransferase | ATP C10H12N5O13P3 + H+ + Pantetheine 4'-phosphate => Dephospho-CoA + Diphosphate | cytosol | 2.7.7.3 | R_PTPATi_enzyme_gene | -
DPCOAK: Dephospho-CoA kinase | ATP C10H12N5O13P3 + Dephospho-CoA => ADP C10H12N5O10P2 + CoA + H+ | cytosol | 2.7.1.24 | R_DPCOAK_enzyme_gene | -
ASPO5: L-aspartate oxidase | L-Aspartate + Fumarate => H+ + Iminoaspartate + Succinate | cytosol | 1.5.99 | R_ASPO5_enzyme_gene | -
QULNS: Quinolinate synthase | Dihydroxyacetone phosphate + Iminoaspartate => 2 H2O + Phosphate + Quinolinate | cytosol | 2.5.1.72 | R_QULNS_enzyme_gene | -
NNDPR: Nicotinate-nucleotide diphosphorylase (carboxylating) | 2 H+ + 5-Phospho-alpha-D-ribose 1-diphosphate + Quinolinate => CO2 + Nicotinate D-ribonucleotide + Diphosphate | cytosol | 2.4.2.19 | R_NNDPR_enzyme_gene | -
CHRPL: Chorismate pyruvate lyase | Chorismate => 4-Hydroxybenzoate + Pyruvate | cytosol | 4.1.3.40 | R_CHRPL_enzyme_gene | -
CPMPS: Cyclic pyranopterin monophosphate synthase | GTP C10H12N5O14P3 + H2O => Cyclic pyranopterin monophosphate + Diphosphate | cytosol | 4.1.99.18 | R_CPMPS_enzyme_gene | -
DB4PS: 3,4-Dihydroxy-2-butanone-4-phosphate synthase | D-Ribulose 5-phosphate => 3,4-dihydroxy-2-butanone 4-phosphate + Formate + H+ | cytosol | 4.1.99.12 | R_DB4PS_enzyme_gene | -
RBFSa: Riboflavin synthase | 4-(1-D-Ribitylamino)-5-aminouracil + 3,4-dihydroxy-2-butanone 4-phosphate => 6,7-Dimethyl-8-(1-D-ribityl)lumazine + 2 H2O + Phosphate | cytosol | 2.5.1.78, 2.5.1.9 | R_RBFSa_enzyme_gene | -
RBFSb: Riboflavin synthase | 2 6,7-Dimethyl-8-(1-D-ribityl)lumazine => 4-(1-D-Ribitylamino)-5-aminouracil + Riboflavin C17H20N4O6 | cytosol | 2.5.1.9 | R_RBFSb_enzyme_gene | -
RBFK: Riboflavin kinase | ATP C10H12N5O13P3 + Riboflavin C17H20N4O6 => ADP C10H12N5O10P2 + FMN C17H19N4O9P + H+ | cytosol | 2.7.1.26 | R_RBFK_enzyme_gene | -
FMNAT: FMN adenylyltransferase | ATP C10H12N5O13P3 + FMN C17H19N4O9P + H+ => FAD + Diphosphate | cytosol | 2.7.7.2 | R_FMNAT_enzyme_gene | -
FMNRx: FMN reductase | NADH + FMN C17H19N4O9P + H+ => NAD+ + Reduced FMN | cytosol | 1.5.1.-, 1.5.1.36, 1.5.1.39 | R_FADRx_enzyme_gene | -
FMNRx2: FMN reductase | NADPH + FMN C17H19N4O9P + H+ => NADP+ + Reduced FMN | cytosol | 1.5.1.-, 1.5.1.38, 1.5.1.39 | R_FADRx_enzyme_gene | -
E4PD: Erythrose 4-phosphate dehydrogenase | D-Erythrose 4-phosphate + H2O + NAD+ <=> 4-Phospho-D-erythronate + 2 H+ + NADH | cytosol | 1.2.1.72 | R_E4PD_enzyme_gene | -
PERD: Erythronate 4-phosphate (4per) dehydrogenase | 4-Phospho-D-erythronate + NAD+ <=> H+ + NADH + 2-Oxo-3-hydroxy-4-phosphobutanoate | cytosol | 1.1.1.290 | R_PERD_enzyme_gene | -
FADRx: FAD reductase | FAD + H+ + NADH => FADH2 + NAD+ | cytosol | 1.5.1.36, 1.5.1.37, 1.5.1.45 | R_FADRx_enzyme_gene | -
GTHOr: Glutathione oxidoreductase | Oxidized glutathione + H+ + NADPH <=> 2 Reduced glutathione + NADP+ | cytosol | 1.8.1.7 | R_GTHOr_enzyme_gene | -
GTPCI: GTP cyclohydrolase I | GTP C10H12N5O14P3 + H2O => 2-Amino-4-hydroxy-6-(erythro-1,2,3-trihydroxypropyl)dihydropteridine triphosphate + Formate + H+ | cytosol | 3.5.4.16 | R_GTPCI_enzyme_gene | -
DNTPPA: Dihydroneopterin triphosphate pyrophosphatase | 2-Amino-4-hydroxy-6-(erythro-1,2,3-trihydroxypropyl)dihydropteridine triphosphate + H2O => Dihydroneopterin monophosphate + H+ + Diphosphate | cytosol | 3.6.1.67 | R_DNTPPA_enzyme_gene | -
DNMPPA: Dihydroneopterin monophosphate dephosphorylase | Dihydroneopterin monophosphate + H2O => Dihydroneopterin + Phosphate | cytosol | 3.6.1, 3.6.1.- | R_DNMPPA_enzyme_gene | -
DHNPA2r: Dihydroneopterin aldolase reversible | Dihydroneopterin <=> 6-hydroxymethyl dihydropterin + Glycolaldehyde | cytosol | 4.1.2.25 | R_DHNPA2r_enzyme_gene | -
HPPK2: 6-hydroxymethyl-dihydropterin pyrophosphokinase | 6-hydroxymethyl dihydropterin + ATP C10H12N5O13P3 => 6-hydroxymethyl-dihydropterin pyrophosphate + AMP C10H12N5O7P + H+ | cytosol | 2.7.6.3 | R_HPPK2_enzyme_gene | -
GTPCII2: GTP cyclohydrolase II (25drapp) | GTP C10H12N5O14P3 + 3 H2O => 2,5-Diamino-6-(ribosylamino)-4-(3H)-pyrimidinone 5'-phosphate + Formate + 2 H+ + Diphosphate | cytosol | 3.5.4.25 | R_GTPCII2_enzyme_gene | -
DHPPDA2: Diaminohydroxyphosphoribosylaminopryrimidine deaminase (25drapp) | 2,5-Diamino-6-(ribosylamino)-4-(3H)-pyrimidinone 5'-phosphate + H2O + H+ => 5-Amino-6-(5'-phosphoribosylamino)uracil + Ammonium | cytosol | 3.5.4.26 | R_DHPPDA2_enzyme_gene | -
APRAUR: 5-amino-6-(5-phosphoribosylamino)uracil reductase | 5-Amino-6-(5'-phosphoribosylamino)uracil + H+ + NADPH => 5-Amino-6-(5'-phosphoribitylamino)uracil + NADP+ | cytosol | 1.1.1.193 | R_APRAUR_enzyme_gene | -
PMDPHT: Pyrimidine phosphatase | 5-Amino-6-(5'-phosphoribitylamino)uracil + H2O => 4-(1-D-Ribitylamino)-5-aminouracil + Phosphate | cytosol | 3.1.3.-, 3.1.3.104 | R_PMDPHT_enzyme_gene | -
MALCOAMT: Malonyl-CoA methyltransferase | S-Adenosyl-L-methionine + Malonyl CoA C24H33N7O19P3S => S-Adenosyl-L-homocysteine + Malonyl-CoA methyl ester | cytosol | - | R_MALCOAMT_enzyme_gene | -
OGMEACPS: 3-Oxo-glutaryl-[ACP] methyl ester synthase | H+ + Malonyl-[acyl-carrier protein] + Malonyl-CoA methyl ester => CO2 + CoA + 3-Oxo-glutaryl-[acyl-carrier protein] methyl ester | cytosol | - | R_OGMEACPS_enzyme_gene | -
OGMEACPR: 3-Oxo-glutaryl-[ACP] methyl ester reductase | H+ + NADPH + 3-Oxo-glutaryl-[acyl-carrier protein] methyl ester => 3-Hydroxyglutaryl-[acyl-carrier protein] methyl ester + NADP+ | cytosol | - | R_OGMEACPR_enzyme_gene | -
OGMEACPD: 3-Oxo-glutaryl-[ACP] methyl ester dehydratase | 3-Hydroxyglutaryl-[acyl-carrier protein] methyl ester => Enoylglutaryl-[acyl-carrier protein] methyl ester + H2O | cytosol | 4.2.1.59 | R_OGMEACPD_enzyme_gene | -
EGMEACPR: Enoylglutaryl-[ACP] methyl ester reductase | Enoylglutaryl-[acyl-carrier protein] methyl ester + H+ + NADPH => Glutaryl-[acyl-carrier protein] methyl ester + NADP+ | cytosol | 1.3.1.10 | R_EGMEACPR_enzyme_gene | -
OPMEACPS: 3-Oxo-pimeloyl-[ACP] methyl ester synthase | Glutaryl-[acyl-carrier protein] methyl ester + H+ + Malonyl-[acyl-carrier protein] => ACP + CO2 + 3-Oxo-pimeloyl-[acyl-carrier protein] methyl ester | cytosol | - | R_OPMEACPS_enzyme_gene | -
OPMEACPR: 3-Oxo-pimeloyl-[ACP] methyl ester reductase | H+ + NADPH + 3-Oxo-pimeloyl-[acyl-carrier protein] methyl ester => 3-Hydroxypimeloyl-[acyl-carrier protein] methyl ester + NADP+ | cytosol | - | R_OPMEACPR_enzyme_gene | -
OPMEACPD: 3-Oxo-pimeloyl-[ACP] methyl ester dehydratase | 3-Hydroxypimeloyl-[acyl-carrier protein] methyl ester => Enoylpimeloyl-[acyl-carrier protein] methyl ester + H2O | cytosol | 4.2.1.59 | R_OPMEACPD_enzyme_gene | -
EPMEACPR: Enoylpimeloyl-[ACP] methyl ester reductase | Enoylpimeloyl-[acyl-carrier protein] methyl ester + H+ + NADPH => NADP+ + Pimeloyl-[acyl-carrier protein] methyl ester | cytosol | 1.3.1.10 | R_EPMEACPR_enzyme_gene | -
PMEACPE: Pimeloyl-[ACP] methyl ester esterase | H2O + Pimeloyl-[acyl-carrier protein] methyl ester => Methanol + Pimeloyl-[acyl-carrier protein] | cytosol | 3.1.1.85 | R_PMEACPE_enzyme_gene | -
MOHMT: 3-methyl-2-oxobutanoate hydroxymethyltransferase | 3-Methyl-2-oxobutanoate + H2O + 5,10-Methylenetetrahydrofolate => 2-Dehydropantoate + 5,6,7,8-Tetrahydrofolate | cytosol | 2.1.2.11 | R_MOHMT_enzyme_gene | -
DPR: 2-dehydropantoate 2-reductase | 2-Dehydropantoate + H+ + NADPH => NADP+ + (R)-Pantoate | cytosol | 1.1.1.169 | R_DPR_enzyme_gene | -
NADK: NAD kinase | ATP C10H12N5O13P3 + NAD+ => ADP C10H12N5O10P2 + H+ + NADP+ | cytosol | 2.7.1.23 | R_NADK_enzyme_gene | -
NADS1: NAD synthase (nh3) | ATP C10H12N5O13P3 + Deamino-NAD+ + Ammonium => AMP C10H12N5O7P + H+ + NAD+ + Diphosphate | cytosol | 6.3.1.5, 6.3.5.1 | R_NADS1_enzyme_gene | -
TYRL: Tyrosine lyase | S-Adenosyl-L-methionine + NADPH + L-Tyrosine => P-Cresol + 5'-Deoxyadenosine + Dehydroglycine + H+ + L-Methionine + NADP+ | cytosol | 4.1.99.19 | R_TYRL_enzyme_gene | -